SRR9220207.asm1 (Gibbons-Lab/2021_microbiome_course_data): Metabolite Repair
Organism: an organism or community that the file does not name
8 reactions and 1 gene.
The model file names no subsystems; reactions are grouped by the subsystem or pathway that their identifiers have in BiGG, VMH, KEGG or MetaCyc, so a group may be only a fragment of its pathway.

- H2O + NADH -> (R)-NADHX in the cytosol. NADH hydratase, encoded by k141_91_13 (can also be spontaneous).
- Adenosine 5'-(3-{5-[(2S)-5-carbamoyl-2-hydroxy-3,4-dihydropyridin-1-yl]-5-deoxy-?-D-ribofuranosyl} dihydrogen diphosphate) <-> (R)-NADHX in the cytosol. NADHX epimerase, no gene assigned.
- H2O + NADH -> Adenosine 5'-(3-{5-[(2S)-5-carbamoyl-2-hydroxy-3,4-dihydropyridin-1-yl]-5-deoxy-?-D-ribofuranosyl} dihydrogen diphosphate) in the cytosol. NADH hydratase, encoded by k141_91_13 (can also be spontaneous).
- ADP + Adenosine 5'-(3-{5-[(2S)-5-carbamoyl-2-hydroxy-3,4-dihydropyridin-1-yl]-5-deoxy-?-D-ribofuranosyl} dihydrogen diphosphate) -> AMP + H+ + NADH + Phosphate in the cytosol. NADHX dehydratase, no gene assigned.
- H2O + NADPH -> (R)-NADPHX in the cytosol. NADPH hydratase, encoded by k141_91_13 (can also be spontaneous).
- (R)-NADPHX <-> (S)-NADPHX in the cytosol. NADPHX epimerase, no gene assigned.
- ADP + (S)-NADPHX -> AMP + H+ + NADPH + Phosphate in the cytosol. NADPHX dehydratase, no gene assigned.
- H2O + NADPH -> (S)-NADPHX in the cytosol. NADPH hydratase, encoded by k141_91_13 (can also be spontaneous).